Glycerophospholipid metabolism in Enterococcus faecalis T3 (part 2 of 2)
Subsystem of AGORA2 Enterococcus faecalis T3, a genome-scale metabolic model of Enterococcus faecalis T3, version 2.01. It holds 178 reactions and 59 genes.

91. isotetradecanoyl-1-acylglycerol-3-phosphate O-acyltransferase (ACOAAGPATI14), EC 2.3.1.51
   1-isotetradecanoyl-sn-glycerol 3-phosphate (12-methyl-tridecanoyl, iso-C14) + fa1coa,Iso-C14:0 CoA Isotetradecanoyl-CoA → Coenzyme A + proton + 1,2-diisotetradecanoyl-sn-glycerol 3-phosphate (12-methyl-tridecanoyl, iso-C14)  (cytosol)
   Genes: EFCG_RS17875 or WP_002356461.1
   MetaNetX MNXR28673

92. isotetradecanoyl-phosphatidate cytidylyltransferase (DASYNI14), EC 2.7.7.41
   CTP + proton + 1,2-diisotetradecanoyl-sn-glycerol 3-phosphate (12-methyl-tridecanoyl, iso-C14) → CDP-1,2-diisotetradecanoylglycerol (12-methyl-tridecanoyl, iso-C14) + Diphosphate  (cytosol)
   Genes: WP_002359680.1 or EFCG_RS17125
   MetaNetX MNXR80503

93. isotetradecanoyl-CDPdiacylglycerolsn-glycerol-3-phosphate 3-phosphatidyltransferase (PGSAI14), EC 2.7.8.5
   CDP-1,2-diisotetradecanoylglycerol (12-methyl-tridecanoyl, iso-C14) + Glycerol 3-phosphate → CMP + proton + Phosphatidylglycerophosphate (12-methyltridecanoyl, iso-C14)  (cytosol)
   Genes: EFCG_RS06215 or WP_002365382.1
   MetaNetX MNXR28718

94. isotetradecanoyl-Phosphatidylglycerophosphate phosphohydrolase (PGPPI14), EC 3.1.3.27
   Water + Phosphatidylglycerophosphate (12-methyltridecanoyl, iso-C14) → Phosphatidylglycerol (12-methyltridecanoyl, iso-C14) + hydrogenphosphate  (cytosol)
   Genes: WP_002355457.1
   MetaNetX MNXR28724

95. isopentadecanoyl-glycerol-3-phosphate O-acyltransferase (G3PATI15), EC 2.3.1.15
   Glycerol 3-phosphate + proton + fa3coa,Iso-C15:0 CoA Isopentadecanoyl-CoA → 1-isopentadecanoyl-sn-glycerol 3-phosphate (13-methyl-tetradecanoyl, iso-C15) + Coenzyme A  (cytosol)
   Genes: WP_002360243.1 or (EFCG_RS06400 and EFCG_RS14125)
   MetaNetX MNXR28665

96. isopentadecanoyl-1-acylglycerol-3-phosphate O-acyltransferase (ACOAAGPATI15), EC 2.3.1.51
   1-isopentadecanoyl-sn-glycerol 3-phosphate (13-methyl-tetradecanoyl, iso-C15) + fa3coa,Iso-C15:0 CoA Isopentadecanoyl-CoA → Coenzyme A + proton + 1,2-diisopentadecanoyl-sn-glycerol 3-phosphate (13-methyl-tetradecanoyl, iso-C15)  (cytosol)
   Genes: WP_002356461.1 or EFCG_RS17875
   MetaNetX MNXR28674

97. isopentadecanoyl-phosphatidate cytidylyltransferase (DASYNI15), EC 2.7.7.41
   CTP + proton + 1,2-diisopentadecanoyl-sn-glycerol 3-phosphate (13-methyl-tetradecanoyl, iso-C15) → CDP-1,2-diisopentadecanoylglycerol (13-methyl-tetradecanoyl, iso-C15) + Diphosphate  (cytosol)
   Genes: WP_002359680.1 or EFCG_RS17125
   MetaNetX MNXR80504

98. isopentadecanoyl-CDPdiacylglycerolsn-glycerol-3-phosphate 3-phosphatidyltransferase (PGSAI15), EC 2.7.8.5
   CDP-1,2-diisopentadecanoylglycerol (13-methyl-tetradecanoyl, iso-C15) + Glycerol 3-phosphate → CMP + proton + Phosphatidylglycerophosphate (13-methyltetradecanoyl, iso-C15)  (cytosol)
   Genes: WP_002365382.1 or EFCG_RS06215
   MetaNetX MNXR28719

99. isopentadecanoyl-Phosphatidylglycerophosphate phosphohydrolase (PGPPI15), EC 3.1.3.27
   Water + Phosphatidylglycerophosphate (13-methyltetradecanoyl, iso-C15) → Phosphatidylglycerol (13-methyltetradecanoyl, iso-C15) + hydrogenphosphate  (cytosol)
   Genes: WP_002355457.1
   MetaNetX MNXR28725

100. isohexadecanoyl-glycerol-3-phosphate O-acyltransferase (G3PATI16), EC 2.3.1.15
   Glycerol 3-phosphate + proton + fa6coa,Iso-C16:0 CoA Isohexadecanoyl-CoA → 1-isohexadecanoyl-sn-glycerol 3-phosphate (14-methyl-pentadecanoyl, iso-C16) + Coenzyme A  (cytosol)
   Genes: WP_002360243.1 or (EFCG_RS14125 and EFCG_RS06400)
   MetaNetX MNXR28667

101. isohexadecanoyl-1-acylglycerol-3-phosphate O-acyltransferase (ACOAAGPATI16), EC 2.3.1.51
   1-isohexadecanoyl-sn-glycerol 3-phosphate (14-methyl-pentadecanoyl, iso-C16) + fa6coa,Iso-C16:0 CoA Isohexadecanoyl-CoA → Coenzyme A + proton + 1,2-diisohexadecanoyl-sn-glycerol 3-phosphate (14-methyl-pentadecanoyl, iso-C16)  (cytosol)
   Genes: EFCG_RS17875 or WP_002356461.1
   MetaNetX MNXR28676

102. isohexadecanoyl-phosphatidate cytidylyltransferase (DASYNI16), EC 2.7.7.41
   CTP + proton + 1,2-diisohexadecanoyl-sn-glycerol 3-phosphate (14-methyl-pentadecanoyl, iso-C16) → CDP-1,2-diisohexadecanoylglycerol (14-methyl-pentadecanoyl, iso-C16) + Diphosphate  (cytosol)
   Genes: EFCG_RS17125 or WP_002359680.1
   MetaNetX MNXR80506

103. isohexadecanoyl-CDPdiacylglycerolsn-glycerol-3-phosphate 3-phosphatidyltransferase (PGSAI16), EC 2.7.8.5
   CDP-1,2-diisohexadecanoylglycerol (14-methyl-pentadecanoyl, iso-C16) + Glycerol 3-phosphate → CMP + proton + Phosphatidylglycerophosphate (14-methylpentadecanoyl, iso-C16)  (cytosol)
   Genes: EFCG_RS06215 or WP_002365382.1
   MetaNetX MNXR28721

104. isohexadecanoyl-Phosphatidylglycerophosphate phosphohydrolase (PGPPI16), EC 3.1.3.27
   Water + Phosphatidylglycerophosphate (14-methylpentadecanoyl, iso-C16) → Phosphatidylglycerol (14-methylpentadecanoyl, iso-C16) + hydrogenphosphate  (cytosol)
   Genes: WP_002355457.1
   MetaNetX MNXR28727

105. isoheptadecanoyl-glycerol-3-phosphate O-acyltransferase (G3PATI17), EC 2.3.1.15
   Glycerol 3-phosphate + fa11coa, Iso-C17:0 CoA Isoheptadecanoyl-CoA → 1-isoheptadecanoyl-sn-glycerol 3-phosphate (15-methyl-hexadecanoyl, iso-C17) + Coenzyme A  (cytosol)
   Genes: WP_002360243.1 or (EFCG_RS06400 and EFCG_RS14125)
   MetaNetX MNXR28662

106. isoheptadecanoyl-1-acylglycerol-3-phosphate O-acyltransferase (ACOAAGPATI17), EC 2.3.1.51
   1-isoheptadecanoyl-sn-glycerol 3-phosphate (15-methyl-hexadecanoyl, iso-C17) + fa11coa, Iso-C17:0 CoA Isoheptadecanoyl-CoA → Coenzyme A + 1,2-diisoheptadecanoyl-sn-glycerol 3-phosphate (15-methyl-hexadecanoyl, iso-C17)  (cytosol)
   Genes: WP_002356461.1 or EFCG_RS17875
   MetaNetX MNXR28672

107. isoheptadecanoyl-phosphatidate cytidylyltransferase (DASYNI17), EC 2.7.7.41
   CTP + proton + 1,2-diisoheptadecanoyl-sn-glycerol 3-phosphate (15-methyl-hexadecanoyl, iso-C17) → CDP-1,2-diisoheptadecanoylglycerol (15-methyl-hexadecanoyl, iso-C17) + Diphosphate  (cytosol)
   Genes: WP_002359680.1 or EFCG_RS17125
   MetaNetX MNXR80501

108. isoheptadecanoyl-CDPdiacylglycerolsn-glycerol-3-phosphate 3-phosphatidyltransferase (PGSAI17), EC 2.7.8.5
   CDP-1,2-diisoheptadecanoylglycerol (15-methyl-hexadecanoyl, iso-C17) + Glycerol 3-phosphate → CMP + proton + Phosphatidylglycerophosphate (15-methyl-hexadecanoyl, iso-C17)  (cytosol)
   Genes: WP_002365382.1 or EFCG_RS06215
   MetaNetX MNXR28716

109. isoheptadecanoyl-Phosphatidylglycerophosphate phosphohydrolase (PGPPI17), EC 3.1.3.27
   Water + Phosphatidylglycerophosphate (15-methyl-hexadecanoyl, iso-C17) → Phosphatidylglycerol (15-methyl-hexadecanoyl, iso-C17) + hydrogenphosphate  (cytosol)
   Genes: WP_002355457.1
   MetaNetX MNXR28722

110. isoheptadecanoyl-CDPdiacylglycerol-serine O-phosphatidyltransferase (PSSAI17), EC 2.7.8.8
   CDP-1,2-diisoheptadecanoylglycerol (15-methyl-hexadecanoyl, iso-C17) + L-serine → CMP + proton + Phosphatidylserine (15-methyl-hexadecanoyl, iso-C17)  (cytosol)
   MetaNetX MNXR28683

111. isoheptadecanoyl-phosphatidylserine decarboxylase (PSDI17), EC 4.1.1.65
   proton + Phosphatidylserine (15-methyl-hexadecanoyl, iso-C17) → Carbon dioxide + Phosphatidylethanolamine (15-methyl-hexadecanoyl, iso-C17)  (cytosol)
   MetaNetX MNXR28689

112. isoheptadecanoyl-phosphatidic acid phosphatase (PAI17P), EC 3.1.3.4
   Water + 1,2-diisoheptadecanoyl-sn-glycerol 3-phosphate (15-methyl-hexadecanoyl, iso-C17) → 1,2-Diisoheptadecanoyl-sn-glycerol + hydrogenphosphate  (cytosol)
   MetaNetX MNXR28695

113. isoheptadecanoyl-Diacylglycerol kinase (IHDGK), EC 2.7.1.107
   1,2-Diisoheptadecanoyl-sn-glycerol + ATP → ADP + proton + 1,2-diisoheptadecanoyl-sn-glycerol 3-phosphate (15-methyl-hexadecanoyl, iso-C17)  (cytosol)
   Genes: EFCG_RS16775 or WP_002356498.1 or WP_002362274.1 or WP_002355572.1
   MetaNetX MNXR28710

114. glycerol-3-phosphate cytidylyltransferase (G3PCT), EC 2.7.7.39
   CTP + Glycerol 3-phosphate + proton → CDPglycerol + Diphosphate  (cytosol)
   MetaNetX MNXR99874

115. Glycerol-3-Phosphate Dehydrogenase (NAD) (G3PD1), EC 1.1.1.94
   Glycerol 3-phosphate + Nicotinamide adenine dinucleotide ⇌ Dihydroxyacetone phosphate + proton + Nicotinamide adenine dinucleotide - reduced  (cytosol)
   Genes: EFCG_RS14915 or EFCG_RS14915
   MetaNetX MNXR2438

116. Alkaline Phosphatase (ALKP), EC 3.1.3.1
   Dihydroxyacetone phosphate + Water → glycerone + hydrogenphosphate  (cytosol)
   Genes: WP_002361977.1 or EFCG_RS07030 or WP_002361096.1
   MetaNetX MNXR662

117. glycerol-3-phosphate dehydrogenase (NADP) (G3PD2), EC 1.1.1.94
   Glycerol 3-phosphate + Nicotinamide adenine dinucleotide phosphate → Dihydroxyacetone phosphate + proton + Nicotinamide adenine dinucleotide phosphate - reduced  (cytosol)
   Genes: EFCG_RS14915 or EFCG_RS14915
   Rhea 11099; KEGG R00844; MetaNetX MNXR99877

118. glycerol 3 phosphate oxidase (G3PO), EC 1.1.3.21
   Glycerol 3-phosphate + O2 → Dihydroxyacetone phosphate + Hydrogen peroxide  (cytosol)
   Genes: WP_002362032.1 or EFCG_RS15560
   MetaNetX MNXR14674

119. Glycerophosphodiester glycerophosphohydrolase (GPDGPH)
   Glycerophosphodiester + Water ⇌ Glycerol 3-phosphate + proton + alcohol  (cytosol)
   Genes: WP_025186336.1

120. N-Acyl-L-amino-acid amidohydrolase (ALAAH)
   N-Acyl-L-amino acid + Water ⇌ R total + proton + L-2-Amino acid  (cytosol)
   Genes: WP_002367472.1

121. apolipoprotein N acyl transferase (APAT), EC 2.3.1.-
   Acetyl-CoA + Water + 2,3,4,5-Tetrahydrodipicolinate ⇌ N Acetyl L 2 amino 6 oxopimelate + Coenzyme A  (cytosol)
   Genes: 565638.4.2015.peg
   MetaNetX MNXR7835

122. CTP:D-fructose-6-phosphate 1-phosphotransferase (CTPF6PT)
   CTP + D-Fructose 6-phosphate ⇌ CDP + D-Fructose 1,6-bisphosphate + proton  (cytosol)
   Genes: EFCG_RS08750

123. diacylglycerol kinase (n-C12:0) (DAGK120), EC 2.7.1.107
   1,2-Diacyl-sn-glycerol (didodecanoyl, n-C12:0) + ATP → ADP + proton + 1,2-didodecanoyl-sn-glycerol 3-phosphate  (cytosol)
   Genes: WP_002356498.1 or WP_002362274.1 or EFCG_RS16775 or WP_002355572.1
   MetaNetX MNXR94179

124. diacylglycerol kinase (n-C14:0) (DAGK140), EC 2.7.1.107
   1,2-Diacyl-sn-glycerol (ditetradecanoyl, n-C14:0) + ATP → ADP + proton + 1,2-ditetradecanoyl-sn-glycerol 3-phosphate  (cytosol)
   Genes: WP_002355572.1 or EFCG_RS16775 or WP_002362274.1 or WP_002356498.1
   MetaNetX MNXR94180

125. diacylglycerol kinase (n-C14:1) (DAGK141), EC 2.7.1.107
   1,2-Diacyl-sn-glycerol (ditetradec-7-enoyl, n-C14:1) + ATP → ADP + proton + 1,2-ditetradec-7-enoyl-sn-glycerol 3-phosphate  (cytosol)
   Genes: WP_002355572.1 or EFCG_RS16775 or WP_002356498.1 or WP_002362274.1
   MetaNetX MNXR94181

126. diacylglycerol kinase (n-C16:0) (DAGK160), EC 2.7.1.107
   1,2-Diacyl-sn-glycerol (dihexadecanoyl, n-C16:0) + ATP → ADP + proton + 1,2-dihexadecanoyl-sn-glycerol 3-phosphate  (cytosol)
   Genes: WP_002355572.1 or EFCG_RS16775 or WP_002356498.1 or WP_002362274.1
   MetaNetX MNXR82117

127. diacylglycerol kinase (n-C16:1) (DAGK161), EC 2.7.1.107
   1,2-Diacyl-sn-glycerol (dihexadec-9-enoyl, n-C16:1) + ATP → ADP + proton + 1,2-dihexadec-9-enoyl-sn-glycerol 3-phosphate  (cytosol)
   Genes: WP_002362274.1 or WP_002356498.1 or EFCG_RS16775 or WP_002355572.1
   MetaNetX MNXR94182

128. diacylglycerol kinase (n-C18:1) (DAGK181), EC 2.7.1.107
   1,2-Diacyl-sn-glycerol (dioctadec-11-enoyl, n-C18:1) + ATP → ADP + proton + 1,2-dioctadec-11-enoyl-sn-glycerol 3-phosphate  (cytosol)
   Genes: WP_002355572.1 or WP_002362274.1 or WP_002356498.1 or EFCG_RS16775
   MetaNetX MNXR94184

129. Ethanolamine-Phosphate Cytidylyltransferase (EPCTX), EC 2.7.7.14
   (2-Aminoethyl)phosphonate + CTP + proton → CMP-2-aminoethylphosphonate + Diphosphate  (cytosol)
   Genes: EFCG_RS18445

130. Glycerol 1,2-cyclic phosphate 2-glycerophosphohydrolase (GCPGPH)
   Glycerol 1,2-cyclic phosphate + Water ⇌ DL-Glyceryl 1-phosphate  (cytosol)
   Genes: WP_025186336.1

131. Glycerophosphodiester Phosphodiesterase (Glycerophosphocholine) (GPDDA1), EC 3.1.4.2, 3.1.4.46
   sn-Glycero-3-phosphocholine + Water → Choline + Glycerol 3-phosphate + proton  (cytosol)
   Genes: (EFCG_RS08925 or WP_002361286.1 or EFCG_RS15455 or EFCG_RS16115 or WP_002362094.1) or WP_025186336.1
   Rhea 16064; KEGG R01030; MetaNetX MNXR100410

132. Choline dehydrogenase (NADP) (CHOLDH)
   Choline + Nicotinamide adenine dinucleotide phosphate ⇌ betaine aldehyde + proton + Nicotinamide adenine dinucleotide phosphate - reduced  (cytosol)
   Genes: EFCG_RS09475 or WP_002360997.1 or EFCG_RS14095 or WP_002361859.1 or EFCG_RS15265

133. Choline Kinase (CHOLK), EC 2.7.1.32
   ATP + Choline → ADP + choline phosphate(1-) + proton  (cytosol)
   Genes: WP_002355780.1 or EFCG_RS09495
   Rhea 12840; KEGG R01021; MetaNetX MNXR96702

134. anteisopentadecanoyl-Diacylglycerol kinase (IAPDGK), EC 2.7.1.107
   1,2-Dianteisopentadecanoyl-sn-glycerol + ATP → ADP + proton + 1,2-dianteisopentadecanoyl-sn-glycerol 3-phosphate (12-methyl-tetradecanoyl, anteiso-C15)  (cytosol)
   Genes: WP_002355572.1 or EFCG_RS16775 or WP_002362274.1 or WP_002356498.1
   MetaNetX MNXR28714

135. isohexadecanoyl-Diacylglycerol kinase (IHXDGK), EC 2.7.1.107
   1,2-Diisohexadecanoyl-sn-glycerol + ATP → ADP + proton + 1,2-diisohexadecanoyl-sn-glycerol 3-phosphate (14-methyl-pentadecanoyl, iso-C16)  (cytosol)
   Genes: EFCG_RS16775 or WP_002356498.1 or WP_002362274.1 or WP_002355572.1
   MetaNetX MNXR28715

136. isopentadecanoyl-Diacylglycerol kinase (IPDGK), EC 2.7.1.107
   1,2-Diisopentadecanoyl-sn-glycerol + ATP → ADP + proton + 1,2-diisopentadecanoyl-sn-glycerol 3-phosphate (13-methyl-tetradecanoyl, iso-C15)  (cytosol)
   Genes: WP_002362274.1 or WP_002356498.1 or EFCG_RS16775 or WP_002355572.1
   MetaNetX MNXR28713

137. isotetradecanoyl-Diacylglycerol kinase (ITDGK), EC 2.7.1.107
   1,2-Diisotetradecanoyl-sn-glycerol + ATP → ADP + proton + 1,2-diisotetradecanoyl-sn-glycerol 3-phosphate (12-methyl-tridecanoyl, iso-C14)  (cytosol)
   Genes: WP_002355572.1 or EFCG_RS16775 or WP_002362274.1 or WP_002356498.1
   MetaNetX MNXR28712

138. Lysolecithin 2,3-acylmutase (LPCHOL23AM)
   2-Acyl-Sn-Glycero-3-Phosphocholine ⇌ lysophosphatidylcholine  (cytosol)
   Genes: EFCG_RS16840 or EFCG_RS08445 or EFCG_RS16075 or WP_002356936.1

139. Lysophospholipase L1 (2-acylglycerophosphoethanolamine, n-C12:0) (LPLIPAL1E120), EC 3.1.1.5
   1-Acyl-sn-glycero-3-phosphoethanolamine (n-C12:0) + Water → laurate + sn-Glycero-3-phosphoethanolamine + proton  (cytosol)
   Genes: EFCG_RS10955
   MetaNetX MNXR94194

140. Glycerophosphodiester phosphodiesterase (Glycerophosphoethanolamine) (GPDDA2), EC 3.1.4.46
   sn-Glycero-3-phosphoethanolamine + Water → Ethanolamine + Glycerol 3-phosphate + proton  (cytosol)
   Genes: (EFCG_RS15455 or EFCG_RS16115 or WP_002362094.1 or WP_002361286.1 or EFCG_RS08925) or WP_025186336.1
   MetaNetX MNXR2803

141. Lysophospholipase L1 (2-acylglycerophosphoethanolamine, n-C14:0) (LPLIPAL1E140), EC 3.1.1.5
   1-Acyl-sn-glycero-3-phosphoethanolamine (n-C14:0) + Water → sn-Glycero-3-phosphoethanolamine + proton + tetradecanoate (n-C14:0)  (cytosol)
   Genes: EFCG_RS10955
   MetaNetX MNXR3277

142. Lysophospholipase L1 (2-acylglycerophosphoethanolamine, n-C14:1) (LPLIPAL1E141), EC 3.1.1.5
   1-Acyl-sn-glycero-3-phosphoethanolamine (n-C14:1) + Water → sn-Glycero-3-phosphoethanolamine + proton + tetradecenoate (n-C14:1)  (cytosol)
   Genes: EFCG_RS10955
   MetaNetX MNXR94195

143. Lysophospholipase L1 (2-acylglycerophosphoethanolamine, n-C16:0) (LPLIPAL1E160), EC 3.1.1.5
   1-Acyl-sn-glycero-3-phosphoethanolamine (n-C16:0) + Water → sn-Glycero-3-phosphoethanolamine + proton + Hexadecanoate (n-C16:0)  (cytosol)
   Genes: EFCG_RS10955
   MetaNetX MNXR3279

144. Lysophospholipase L1 (2-acylglycerophosphoethanolamine, n-C16:1) (LPLIPAL1E161), EC 3.1.1.5
   1-Acyl-sn-glycero-3-phosphoethanolamine (n-C16:1) + Water → sn-Glycero-3-phosphoethanolamine + proton + Hexadecenoate (n-C16:1)  (cytosol)
   Genes: EFCG_RS10955
   MetaNetX MNXR94196

145. Lysophospholipase L1 (2-acylglycerophosphoethanolamine, n-C18:0) (LPLIPAL1E180), EC 3.1.1.5
   1-Acyl-sn-glycero-3-phosphoethanolamine (n-C18:0) + Water → sn-Glycero-3-phosphoethanolamine + proton + octadecanoate (n-C18:0)  (cytosol)
   Genes: EFCG_RS10955
   MetaNetX MNXR80382

146. Lysophospholipase L1 (2-acylglycerophosphoethanolamine, n-C18:1) (LPLIPAL1E181), EC 3.1.1.5
   1-Acyl-sn-glycero-3-phosphoethanolamine (n-C18:1) + Water → sn-Glycero-3-phosphoethanolamine + proton + octadecenoate (n-C18:1)  (cytosol)
   Genes: EFCG_RS10955
   MetaNetX MNXR80383

147. Lysophospholipase L1 (2-acylglycerophosphoglycerol, n-C12:0) (LPLIPAL1G120), EC 3.1.1.5
   1-Acyl-sn-glycero-3-phosphoglycerol (n-C12:0) + Water → laurate + Glycerophosphoglycerol + proton  (cytosol)
   Genes: EFCG_RS10955
   MetaNetX MNXR94197

148. Glycerophosphodiester phosphodiesterase (Glycerophosphoglycerol) (GPDDA4), EC 3.1.4.46
   Glycerophosphoglycerol + Water → Glycerol 3-phosphate + Glycerol + proton  (cytosol)
   Genes: WP_002361286.1 or EFCG_RS08925 or WP_002362094.1 or EFCG_RS16115 or EFCG_RS15455
   MetaNetX MNXR69183

149. Lysophospholipase L1 (2-acylglycerophosphoglycerol, n-C14:0) (LPLIPAL1G140), EC 3.1.1.5
   1-Acyl-sn-glycero-3-phosphoglycerol (n-C14:0) + Water → Glycerophosphoglycerol + proton + tetradecanoate (n-C14:0)  (cytosol)
   Genes: EFCG_RS10955
   MetaNetX MNXR94198

150. Lysophospholipase L1 (2-acylglycerophosphoglycerol, n-C14:1) (LPLIPAL1G141), EC 3.1.1.5
   1-Acyl-sn-glycero-3-phosphoglycerol (n-C14:1) + Water → Glycerophosphoglycerol + proton + tetradecenoate (n-C14:1)  (cytosol)
   Genes: EFCG_RS10955
   MetaNetX MNXR94199

151. Lysophospholipase L1 (2-acylglycerophosphoglycerol, n-C16:0) (LPLIPAL1G160), EC 3.1.1.5
   1-Acyl-sn-glycero-3-phosphoglycerol (n-C16:0) + Water → Glycerophosphoglycerol + proton + Hexadecanoate (n-C16:0)  (cytosol)
   Genes: EFCG_RS10955
   MetaNetX MNXR94200

152. Lysophospholipase L1 (2-acylglycerophosphoglycerol, n-C16:1) (LPLIPAL1G161), EC 3.1.1.5
   1-Acyl-sn-glycero-3-phosphoglycerol (n-C16:1) + Water → Glycerophosphoglycerol + proton + Hexadecenoate (n-C16:1)  (cytosol)
   Genes: EFCG_RS10955
   MetaNetX MNXR94201

153. Lysophospholipase L1 (2-acylglycerophosphoglycerol, n-C18:0) (LPLIPAL1G180), EC 3.1.1.5
   1-Acyl-sn-glycero-3-phosphoglycerol (n-C18:0) + Water → Glycerophosphoglycerol + proton + octadecanoate (n-C18:0)  (cytosol)
   Genes: EFCG_RS10955
   MetaNetX MNXR94202

154. Lysophospholipase L1 (2-acylglycerophosphoglycerol, n-C18:1) (LPLIPAL1G181), EC 3.1.1.5
   1-Acyl-sn-glycero-3-phosphoglycerol (n-C18:1) + Water → Glycerophosphoglycerol + proton + octadecenoate (n-C18:1)  (cytosol)
   Genes: EFCG_RS10955
   MetaNetX MNXR69346

155. Lysophospholipase L2 (2-acylglycerophosphotidate, n-C12:0) (LPLIPAL2A120), EC 3.1.1.5
   2-dodecanoyl-sn-glycerol 3-phosphate + Water → laurate + Glycerol 3-phosphate + 2 proton  (cytosol)
   Genes: EFCG_RS10955
   MetaNetX MNXR69347

156. Lysophospholipase L2 (2-acylglycerophosphotidate, n-C14:0) (LPLIPAL2A140), EC 3.1.1.5
   2-tetradecanoyl-sn-glycerol 3-phosphate + Water → Glycerol 3-phosphate + 2 proton + tetradecanoate (n-C14:0)  (cytosol)
   Genes: EFCG_RS10955
   MetaNetX MNXR69348

157. Lysophospholipase L2 (2-acylglycerophosphotidate, n-C14:1) (LPLIPAL2A141), EC 3.1.1.5
   2-tetradec-7-enoyl-sn-glycerol 3-phosphate + Water → Glycerol 3-phosphate + 2 proton + tetradecenoate (n-C14:1)  (cytosol)
   Genes: EFCG_RS10955
   MetaNetX MNXR69349

158. Lysophospholipase L2 (2-acylglycerophosphotidate, n-C16:0) (LPLIPAL2A160), EC 3.1.1.5
   2-hexadecanoyl-sn-glycerol 3-phosphate + Water → Glycerol 3-phosphate + 2 proton + Hexadecanoate (n-C16:0)  (cytosol)
   Genes: EFCG_RS10955
   MetaNetX MNXR83224

159. Lysophospholipase L2 (2-acylglycerophosphotidate, n-C16:1) (LPLIPAL2A161), EC 3.1.1.5
   2-hexadec-9-enoyl-sn-glycerol 3-phosphate + Water → Glycerol 3-phosphate + 2 proton + Hexadecenoate (n-C16:1)  (cytosol)
   Genes: EFCG_RS10955
   MetaNetX MNXR80385

160. Lysophospholipase L2 (2-acylglycerophosphotidate, n-C18:0) (LPLIPAL2A180), EC 3.1.1.5
   2-octadecanoyl-sn-glycerol 3-phosphate + Water → Glycerol 3-phosphate + 2 proton + octadecanoate (n-C18:0)  (cytosol)
   Genes: EFCG_RS10955
   MetaNetX MNXR83225

161. Lysophospholipase L2 (2-acylglycerophosphotidate, n-C18:1) (LPLIPAL2A181), EC 3.1.1.5
   2-octadec-11-enoyl-sn-glycerol 3-phosphate + Water → Glycerol 3-phosphate + 2 proton + octadecenoate (n-C18:1)  (cytosol)
   Genes: EFCG_RS10955
   MetaNetX MNXR69352

162. Lysophospholipase L2 (2-acylglycerophosphoethanolamine, n-C12:0) (LPLIPAL2E120), EC 3.1.1.5
   2-Acyl-sn-glycero-3-phosphoethanolamine (n-C12:0) + Water → laurate + sn-Glycero-3-phosphoethanolamine + proton  (cytosol)
   Genes: EFCG_RS10955
   MetaNetX MNXR94217

163. Lysophospholipase L2 (2-acylglycerophosphoethanolamine, n-C14:0) (LPLIPAL2E140), EC 3.1.1.5
   2-Acyl-sn-glycero-3-phosphoethanolamine (n-C14:0) + Water → sn-Glycero-3-phosphoethanolamine + proton + tetradecanoate (n-C14:0)  (cytosol)
   Genes: EFCG_RS10955
   MetaNetX MNXR3312

164. Lysophospholipase L2 (2-acylglycerophosphoethanolamine, n-C14:1) (LPLIPAL2E141), EC 3.1.1.5
   2-Acyl-sn-glycero-3-phosphoethanolamine (n-C14:1) + Water → sn-Glycero-3-phosphoethanolamine + proton + tetradecenoate (n-C14:1)  (cytosol)
   Genes: EFCG_RS10955
   MetaNetX MNXR94218

165. Lysophospholipase L2 (2-acylglycerophosphoethanolamine, n-C16:0) (LPLIPAL2E160), EC 3.1.1.5
   2-Acyl-sn-glycero-3-phosphoethanolamine (n-C16:0) + Water → sn-Glycero-3-phosphoethanolamine + proton + Hexadecanoate (n-C16:0)  (cytosol)
   Genes: EFCG_RS10955
   MetaNetX MNXR69370

166. Lysophospholipase L2 (2-acylglycerophosphoethanolamine, n-C16:1) (LPLIPAL2E161), EC 3.1.1.5
   2-Acyl-sn-glycero-3-phosphoethanolamine (n-C16:1) + Water → sn-Glycero-3-phosphoethanolamine + proton + Hexadecenoate (n-C16:1)  (cytosol)
   Genes: EFCG_RS10955
   MetaNetX MNXR94219

167. Lysophospholipase L2 (2-acylglycerophosphoethanolamine, n-C18:0) (LPLIPAL2E180), EC 3.1.1.5
   2-Acyl-sn-glycero-3-phosphoethanolamine (n-C18:0) + Water → sn-Glycero-3-phosphoethanolamine + proton + octadecanoate (n-C18:0)  (cytosol)
   Genes: EFCG_RS10955
   MetaNetX MNXR69371

168. Lysophospholipase L2 (2-acylglycerophosphoethanolamine, n-C18:1) (LPLIPAL2E181), EC 3.1.1.5
   2-Acyl-sn-glycero-3-phosphoethanolamine (n-C18:1) + Water → sn-Glycero-3-phosphoethanolamine + proton + octadecenoate (n-C18:1)  (cytosol)
   Genes: EFCG_RS10955
   MetaNetX MNXR94220

169. Lysophospholipase L2 (2-acylglycerophosphoglycerol, n-C12:0) (LPLIPAL2G120), EC 3.1.1.5
   2-Acyl-sn-glycero-3-phosphoglycerol (n-C12:0) + Water → laurate + Glycerophosphoglycerol + proton  (cytosol)
   Genes: EFCG_RS10955
   MetaNetX MNXR94221

170. Lysophospholipase L2 (2-acylglycerophosphoglycerol, n-C14:0) (LPLIPAL2G140), EC 3.1.1.5
   2-Acyl-sn-glycero-3-phosphoglycerol (n-C14:0) + Water → Glycerophosphoglycerol + proton + tetradecanoate (n-C14:0)  (cytosol)
   Genes: EFCG_RS10955
   MetaNetX MNXR94222

171. Lysophospholipase L2 (2-acylglycerophosphoglycerol, n-C14:1) (LPLIPAL2G141), EC 3.1.1.5
   2-Acyl-sn-glycero-3-phosphoglycerol (n-C14:1) + Water → Glycerophosphoglycerol + proton + tetradecenoate (n-C14:1)  (cytosol)
   Genes: EFCG_RS10955
   MetaNetX MNXR94223

172. Lysophospholipase L2 (2-acylglycerophosphoglycerol, n-C16:0) (LPLIPAL2G160), EC 3.1.1.5
   2-Acyl-sn-glycero-3-phosphoglycerol (n-C16:0) + Water → Glycerophosphoglycerol + proton + Hexadecanoate (n-C16:0)  (cytosol)
   Genes: EFCG_RS10955
   MetaNetX MNXR94224

173. Lysophospholipase L2 (2-acylglycerophosphoglycerol, n-C16:1) (LPLIPAL2G161), EC 3.1.1.5
   2-Acyl-sn-glycero-3-phosphoglycerol (n-C16:1) + Water → Glycerophosphoglycerol + proton + Hexadecenoate (n-C16:1)  (cytosol)
   Genes: EFCG_RS10955
   MetaNetX MNXR94225

174. Lysophospholipase L2 (2-acylglycerophosphoglycerol, n-C18:0) (LPLIPAL2G180), EC 3.1.1.5
   2-Acyl-sn-glycero-3-phosphoglycerol (n-C18:0) + Water → Glycerophosphoglycerol + proton + octadecanoate (n-C18:0)  (cytosol)
   Genes: EFCG_RS10955
   MetaNetX MNXR94226

175. Lysophospholipase L2 (2-acylglycerophosphoglycerol, n-C18:1) (LPLIPAL2G181), EC 3.1.1.5
   2-Acyl-sn-glycero-3-phosphoglycerol (n-C18:1) + Water → Glycerophosphoglycerol + proton + octadecenoate (n-C18:1)  (cytosol)
   Genes: EFCG_RS10955
   MetaNetX MNXR94227

176. CTP:N-methylethanolamine-phosphate cytidylyltransferase (MEAPCT)
   N-methylethanolaminium phosphate(1-) + CTP + proton ⇌ CDP-N-methylethanolamine + Diphosphate  (cytosol)
   Genes: WP_002362106.1 or EFCG_RS16155 or WP_002384310.1

177. Phosphoethanolamine Cytidyltransferase (PETHCT), EC 2.7.7.14
   CTP + O-phosphonatoethanaminium(1-) + proton → CDP-ethanolamine(1-) + Diphosphate  (cytosol)
   Genes: EFCG_RS18445
   Rhea 24595; KEGG R02038; MetaNetX MNXR102498

178. Alkyl Acylglycerol Phosphoethanolamine Transferase (AGLPET)
   1-alkyl 2-acylglycerol + CDP-ethanolamine(1-) + proton → 1-alkyl 2-acylglycerol 3-phosphoethanolamine + CMP + Water  (cytosol)
   Genes: EFCG_RS09960 or WP_002355894.1